A KEGG organism pathway
Organism: Arsenophonus apicola aApi_AU (Prokaryotes > Bacteria > Enterobacteria > Arsenophonus)
Genes are placed on KEGG's reference pathway by orthology. The organism may not use every step.
Only part of this genome's gene assignments is listed here.

Reactions
Malonyl-CoA + Acyl-carrier protein => Malonyl-[acyl-carrier protein]. Malonyl-CoA + Acyl-carrier protein <=> CoA + Malonyl-[acyl-carrier protein] (R01626, EC 2.3.1.39). Catalysed by [acyl-carrier-protein] S-malonyltransferase: fabD (QG404_06980).
Apo-[acyl-carrier protein] => Acyl-carrier protein. CoA + Apo-[acyl-carrier protein] <=> Adenosine 3',5'-bisphosphate + Acyl-carrier protein (R01625, EC 2.7.8.7). Catalysed by holo-[acyl-carrier protein] synthase: acpS (QG404_05735); enterobactin synthetase component D / holo-[acyl-carrier protein] synthase: QG404_01470.

Name of this pathway: Mycolic acid biosynthesis - Arsenophonus apicola aApi_AU
KEGG pathway aapc00074
Class: Metabolism > Lipid metabolism
